One subsystem of Mycobacterium_tuberculosis_SEED_model (slillington/Mtb_inhibition), a genome-scale metabolic model of Mycobacterium tuberculosis: 7 reactions and 12 genes.
The model file names no subsystems; reactions are grouped by the subsystem or pathway that their identifiers have in BiGG, VMH, KEGG or MetaCyc, so a group may be only a fragment of its pathway.

- H2O + Glycerophosphocholine → H+ + Glycerol-3-phosphate + Choline in the cytosol_0. sn-Glycero-3-phosphocholine glycerophosphohydrolase (EC 3.1.4.2, 3.1.4.46), encoded by (WP_016719464.1 or BKU49_RS01650) or (WP_003907140.1 or BKU49_RS20150).
- FAD + H+ + Glycerol-3-phosphate ⇌ Glycerone-phosphate + FADH2 in the cytosol_0. sn-Glycerol-3-phosphate:(acceptor) 2-oxidoreductase (EC 1.1.5.3, 1.1.99.5), encoded by WP_031647350.1 or BKU49_RS11740.
- Sterol + Lecithin ⇌ 2-Lysolecithin + Steryl ester in the cytosol_0. Phosphatidylcholine:sterol O-acyltransferase (EC 2.3.1.43), encoded by BKU49_RS00180 or WP_023643218.1 or WP_009938173.1 or BKU49_RS08275.
- S-Adenosyl-L-methionine + Phosphoethanolamine ⇌ S-Adenosyl-homocysteine + H+ + N-Methylethanolamine phosphate in the cytosol_0. S-Adenosyl-L-methionine:ethanolamine-phosphate N-methyltransferase (EC 2.1.1.103), encoded by BKU49_RS14900 or WP_003414535.1.
- S-Adenosyl-L-methionine + N-Methylethanolamine phosphate ⇌ S-Adenosyl-homocysteine + H+ + Phosphodimethylethanolamine in the cytosol_0. S Adenosyl L methionine methylethanolamine phosphate N methyltransferase (EC 2.1.1.103), encoded by BKU49_RS14900 or WP_003414535.1.
- S-Adenosyl-L-methionine + Phosphodimethylethanolamine ⇌ S-Adenosyl-homocysteine + H+ + Phosphocholine in the cytosol_0. S Adenosyl L methionine phosphodimethylethanolamine N methyltransferase (EC 2.1.1.103), encoded by WP_003414535.1 or BKU49_RS14900.
- H2O + Glycerophosphoethanolamine → H+ + Glycerol-3-phosphate + Aminoethanol in the cytosol_0. sn-Glycero-3-phosphoethanolamine glycerophosphohydrolase (EC 3.1.4.2, 3.1.4.46), encoded by (WP_016719464.1 or BKU49_RS01650) or (WP_003907140.1 or BKU49_RS20150).

Genes: BKU49_RS14900, WP_003414535.1, WP_016719464.1, BKU49_RS01650, WP_003907140.1, BKU49_RS20150, BKU49_RS00180, WP_023643218.1, WP_009938173.1, BKU49_RS08275, WP_031647350.1, BKU49_RS11740

Subsystem: Glycerophospholipid metabolism